Pathway: Biosynthesis of amino acids - Treponema sp. OMZ 803
KEGG pathway trp01230
Organism: Treponema sp. OMZ 803 (Prokaryotes > Bacteria > Spirochaetota > Treponema)
The steps and any description are KEGG's general ones. This genome's genes are matched to them by orthology.
Only part of this genome's gene assignments is listed here.
Class: Pathway map

Glycolysis, core module involving three-carbon compounds (module M00002, complete in this genome)
(1) Glycerone phosphate <=> D-Glyceraldehyde 3-phosphate. D-Glyceraldehyde 3-phosphate <=> Glycerone phosphate (R01015, EC 5.3.1.1). Catalysed by triosephosphate isomerase (TIM): ABH09_06820.
(2) D-Glyceraldehyde 3-phosphate <=> 3-Phospho-D-glyceroyl phosphate. D-Glyceraldehyde 3-phosphate + Orthophosphate + NAD+ <=> 3-Phospho-D-glyceroyl phosphate + NADH + H+ (R01061, EC 1.2.1.12). Catalysed by glyceraldehyde 3-phosphate dehydrogenase (phosphorylating): gap (ABH09_10120).
(3) 3-Phospho-D-glyceroyl phosphate <=> 3-Phospho-D-glycerate. Reaction R01512.
(4) 3-Phospho-D-glycerate <=> 2-Phospho-D-glycerate. 2-Phospho-D-glycerate <=> 3-Phospho-D-glycerate (R01518, EC 5.4.2.11). Catalysed by 2,3-bisphosphoglycerate-dependent phosphoglycerate mutase: gpmA (ABH09_05910), ABH09_08990.
(5) 2-Phospho-D-glycerate <=> Phosphoenolpyruvate. 2-Phospho-D-glycerate <=> Phosphoenolpyruvate + H2O (R00658, EC 4.2.1.11). Catalysed by enolase 1/2/3: eno (ABH09_03280).
(6) Phosphoenolpyruvate => Pyruvate. ATP + Pyruvate <=> ADP + Phosphoenolpyruvate (R00200, EC 2.7.1.40). Catalysed by pyruvate kinase: pyk (ABH09_02715).

Pentose phosphate pathway, non-oxidative phase, fructose-6P => ribose-5P (module M00007, partly present)
(1) D-Fructose 6-phosphate + D-Glyceraldehyde 3-phosphate <=> D-Erythrose 4-phosphate + D-Xylulose 5-phosphate (R01067, EC 2.2.1.1). Catalysed by transketolase: tkt (ABH09_05820).
(2) D-Erythrose 4-phosphate + D-Fructose 6-phosphate <=> Sedoheptulose 7-phosphate + D-Glyceraldehyde 3-phosphate. Reaction R08575.
(3) Sedoheptulose 7-phosphate + D-Glyceraldehyde 3-phosphate <=> D-Ribose 5-phosphate + D-Xylulose 5-phosphate (R01641, EC 2.2.1.1). Catalysed by transketolase: tkt.
(4) D-Xylulose 5-phosphate <=> D-Ribulose 5-phosphate. D-Ribulose 5-phosphate <=> D-Xylulose 5-phosphate (R01529, EC 5.1.3.1). Catalysed by ribulose-phosphate 3-epimerase: rpe (ABH09_08830).
(5) D-Ribulose 5-phosphate <=> D-Ribose 5-phosphate. D-Ribose 5-phosphate <=> D-Ribulose 5-phosphate (R01056, EC 5.3.1.6). Catalysed by ribose 5-phosphate isomerase A: rpiA (ABH09_09610); ribose 5-phosphate isomerase B: rpiB (ABH09_03710).

Further reactions
* N-Succinyl-LL-2,6-diaminoheptanedioate => LL-2,6-Diaminoheptanedioate. N-Succinyl-LL-2,6-diaminoheptanedioate + H2O <=> Succinate + LL-2,6-Diaminoheptanedioate (R02734, EC 3.5.1.18). Catalysed by succinyl-diaminopimelate desuccinylase: ABH09_01640.
* L-Cystathionine => L-Homocysteine. L-Cystathionine + H2O <=> L-Homocysteine + Ammonia + Pyruvate (R01286, EC 4.4.1.13). Catalysed by cysteine-S-conjugate beta-lyase: ABH09_12755.
* 5-O-(1-Carboxyvinyl)-3-phosphoshikimate => Chorismate. 5-O-(1-Carboxyvinyl)-3-phosphoshikimate <=> Chorismate + Orthophosphate (R01714, EC 4.2.3.5). Catalysed by chorismate synthase: aroC (ABH09_10145).
* L-Methionine => S-Adenosyl-L-methionine. Orthophosphate + Diphosphate + S-Adenosyl-L-methionine <=> ATP + L-Methionine + H2O (R00177, EC 2.5.1.6). Catalysed by S-adenosylmethionine synthetase: metK (ABH09_01265).
* S-Adenosyl-L-homocysteine => S-Ribosyl-L-homocysteine. S-Adenosyl-L-homocysteine + H2O <=> S-Ribosyl-L-homocysteine + Adenine (R00194, EC 3.2.2.9). Catalysed by adenosylhomocysteine nucleosidase: ABH09_09615.
* Carbamoyl phosphate + L-Ornithine => L-Citrulline. Carbamoyl phosphate + L-Ornithine <=> Orthophosphate + L-Citrulline (R01398, EC 2.1.3.3). Catalysed by ornithine carbamoyltransferase: argF (ABH09_02485).
* O-Phospho-L-homoserine => L-Threonine. O-Phospho-L-homoserine + H2O <=> L-Threonine + Orthophosphate (R01466, EC 4.2.3.1). Catalysed by threonine synthase: ABH09_07425.
* D-Fructose 6-phosphate <=> D-Fructose 1,6-bisphosphate. ATP + D-Fructose 6-phosphate <=> ADP + D-Fructose 1,6-bisphosphate (R00756, EC 2.7.1.11). Catalysed by ATP-dependent phosphofructokinase / diphosphate-dependent phosphofructokinase: ABH09_03105.
* Chorismate <=> Prephenate (R01715, EC 5.4.99.5). Catalysed by chorismate mutase: ABH09_10050.
* D-Ribose 5-phosphate => 5-Phospho-alpha-D-ribose 1-diphosphate. ATP + D-Ribose 5-phosphate <=> AMP + 5-Phospho-alpha-D-ribose 1-diphosphate (R01049, EC 2.7.6.1). Catalysed by ribose-phosphate pyrophosphokinase: prs (ABH09_11780).
* L-Aspartate => L-Asparagine. ATP + L-Aspartate + Ammonia <=> AMP + Diphosphate + L-Asparagine (R00483, EC 6.3.1.1). Catalysed by aspartate--ammonia ligase: ABH09_09495.
* L-Glutamine => L-Glutamate. 2 L-Glutamate + NADP+ <=> L-Glutamine + 2-Oxoglutarate + NADPH + H+ (R00114, EC 1.4.1.13). Catalysed by glutamate synthase (NADPH) small chain: gltA (ABH09_01855).
* L-Serine => Pyruvate. L-Serine <=> Pyruvate + Ammonia (R00220, EC 4.3.1.17). Catalysed by L-serine dehydratase: sdaAB (ABH09_06825), sdaAA (ABH09_06830).

Modules complete in this genome
* Shikimate pathway, phosphoenolpyruvate + erythrose-4P => chorismate (M00022)
* Glycolysis, core module involving three-carbon compounds (M00002)
* PRPP biosynthesis, ribose-5P => PRPP (M00005)
